# Cardiolipin Biosynthesis CL(8:0/a-17:0/a-17:0/i-19:0) (SMP0418506)

Organism: Mus musculus
Category: Metabolite Pathway / Metabolic

## Description
Cardiolipin (CL) is an important component of the inner mitochondrial membrane where it constitutes about 20% of the total lipid composition. It is essential for the optimal function of numerous enzymes that are involved in mitochondrial energy metabolism (Wikipedia). Cardiolipin biosynthesis occurs mainly in the mitochondria, but there also exists an alternative synthesis route for CDP-diacylglycerol that takes place in the endoplasmic reticulum. This second route may supplement this pathway. All membrane-localized enzymes are coloured dark green in the image. First, dihydroxyacetone phosphate (or glycerone phosphate) from glycolysis is used by the cytosolic enzyme glycerol-3-phosphate dehydrogenase [NAD(+)] to synthesize sn-glycerol 3-phosphate. Second, the mitochondrial outer membrane enzyme glycerol-3-phosphate acyltransferase esterifies an acyl-group to the sn-1 position of sn-glycerol 3-phosphate to form 1-acyl-sn-glycerol 3-phosphate (lysophosphatidic acid or LPA). Third, the enzyme 1-acyl-sn-glycerol-3-phosphate acyltransferase converts LPA into phosphatidic acid (PA or 1,2-diacyl-sn-glycerol 3-phosphate) by esterifying an acyl-group to the sn-2 position of the glycerol backbone. PA is then transferred to the inner mitochondrial membrane to continue cardiolipin synthesis. Fourth, magnesium-dependent phosphatidate cytidylyltransferase catalyzes the conversion of PA into CDP-diacylglycerol. Fifth, CDP-diacylglycerol--glycerol-3-phosphate 3-phosphatidyltransferase synthesizes phosphatidylglycerophosphate (PGP). Sixth, phosphatidylglycerophosphatase and protein-tyrosine phosphatase dephosphorylates PGP to form phosphatidylglycerol (PG). Last, cardiolipin synthase catalyzes the synthesis of cardiolipin by transferring a phosphatidyl group from a second CDP-diacylglycerol to PG. It requires a divalent metal cation cofactor.

## Reactions among these elements
1. Dihydroxyacetone phosphate + NADH => Glycerol 3-phosphate + NAD; catalysed by Glycerol-3-phosphate dehydrogenase [NAD(+)], cytoplasmic (Gpd1)
2. Octanoyl-CoA + Glycerol 3-phosphate => Coenzyme A + LysoPA(8:0/0:0); catalysed by Glycerol-3-phosphate acyltransferase (Gpam)
3. LysoPA(8:0/0:0) + Anteisoheptadecanoyl-CoA => Coenzyme A + PA(8:0/a-17:0); catalysed by 1-Acyl-sn-glycerol-3-phosphate acyltransferase epsilon

## Proteins
Glycerol-3-phosphate dehydrogenase [NAD(+)], cytoplasmic (Gpd1, P13707); Glycerol-3-phosphate dehydrogenase [NAD(+)], cytoplasmic (Gpd1, Q5DTS5); 1-Acyl-sn-glycerol-3-phosphate acyltransferase epsilon (Agpat5, Q9D1E8); 1-acyl-sn-glycerol-3-phosphate acyltransferase epsilon (Agpat5, Q8CGN6); Phosphatidate cytidylyltransferase 2 (Cds2, Q99L43); Phosphatidate cytidylyltransferase 2 (Cds2, Q6NSU1); CDP-diacylglycerol--glycerol-3-phosphate 3-phosphatidyltransferase, mitochondrial (Pgs1, Q8BHF7); CDP-diacylglycerol--glycerol-3-phosphate 3-phosphatidyltransferase, mitochondrial (Pgs1, Q8R4R7); Phosphatidylglycerophosphatase and protein-tyrosine phosphatase 1 (Ptpmt1, Q66GT5); Phosphatidylglycerophosphatase and protein-tyrosine phosphatase 1 (Ptpmt1, Q9D622); Glycerol-3-phosphate acyltransferase; Cardiolipin synthase

## Genes in the diagram
Gpam, Crls1

## Metabolites
Anteisoheptadecanoyl-CoA; CDP-DG(a-17:0/i-19:0); Coenzyme A; Cytidine monophosphate; Cytidine triphosphate; Dihydroxyacetone phosphate; Glycerol 3-phosphate; Hydrogen Ion; LysoPA(8:0/0:0); NAD; NADH; Octanoyl-CoA; PA(8:0/a-17:0); PG(16:0/16:0); Phosphate; Pyrophosphate; Water

## References
PMID 3027100, PMID 3755721, PMID 3015943, PMID 1721057, PMID 16682971, PMID 16141072